De Novo Triacylglycerol Biosynthesis TG(a-25:0/a-21:0/18:0) (PW148688)

Organism: Mus musculus
Category: Metabolic
Propagated by homology from PW040110

Summary
A triglyceride (TG, triacylglycerol, TAG, or triacylglyceride) is an ester derived from glycerol and three fatty acids. Triglycerides are the main constituents of body fat in humans and other animals, as well as vegetable fat. They are also present in the blood to enable the bidirectional transference of adipose fat and blood glucose from the liver, and are a major component of human skin oils. (Wikipedia) De novo biosynthesis of triglycerides is also known as the phosphatidic acid pathway, and it is mainly associated with the liver and adipose tissue. All membrane-localized enzymes are coloured dark green in the image. First, dihydroxyacetone phosphate (or glycerone phosphate) from glycolysis is used by the cytosolic enzyme glycerol-3-phosphate dehydrogenase [NAD(+)] to synthesize sn-glycerol 3-phosphate. Second, the mitochondrial outer membrane enzyme glycerol-3-phosphate acyltransferase esterifies an acyl-group to the sn-1 position of sn-glycerol 3-phosphate to form 1-acyl-sn-glycerol 3-phosphate (lysophosphatidic acid or LPA). The next three steps are localized to the endoplasmic reticulum membrane. The enzyme 1-acyl-sn-glycerol-3-phosphate acyltransferase converts LPA into phosphatidic acid (1,2-diacyl-sn-glycerol 3-phosphate) by esterifying an acyl-group to the sn-2 position of the glycerol backbone. Next, magnesium-dependent phosphatidate phosphatase catalyzes the conversion of phosphatidic acid into diacylglycerol. Last, the enzyme diacylglycerol O-acyltransferase synthesizes triacylglycerol from diacylglycerol and a fatty acyl-CoA.

Reactions among these elements
1. Dihydroxyacetone phosphate + NADH => Glycerol 3-phosphate + NAD; enzyme: Glycerol-3-phosphate dehydrogenase [NAD(+)], cytoplasmic (Gpd1)
2. Anteisopentacosanoyl-CoA + Glycerol 3-phosphate => Coenzyme A + LysoPA(a-25:0/0:0); enzyme: Glycerol-3-phosphate acyltransferase (Gpam)
3. LysoPA(a-25:0/0:0) + Anteisoheneicosanoyl-CoA => Coenzyme A + PA(a-25:0/a-21:0); enzyme: 1-Acyl-sn-glycerol-3-phosphate acyltransferase
4. PA(a-25:0/a-21:0) + Water => DG(a-25:0/a-21:0/0:0) + Phosphate; enzyme: Phosphatidate phosphatase
5. DG(a-25:0/a-21:0/0:0) + Stearoyl-CoA => TG(a-25:0/a-21:0/18:0) + Coenzyme A; enzyme: Diacylglycerol O-acyltransferase

Proteins
Glycerol-3-phosphate dehydrogenase [NAD(+)], cytoplasmic (Gpd1, P13707)

Metabolites
Anteisoheneicosanoyl-CoA; Anteisopentacosanoyl-CoA; Coenzyme A; DG(a-25:0/a-21:0/0:0); Dihydroxyacetone phosphate; Glycerol 3-phosphate; Hydrogen Ion; LysoPA(a-25:0/0:0); NAD; NADH; PA(a-25:0/a-21:0); Phosphate; Stearoyl-CoA; TG(a-25:0/a-21:0/18:0); Water